Fatty acid oxidation in Acinetobacter lwoffii NIPH 715
Subsystem of AGORA2 Acinetobacter lwoffii NIPH 715, a genome-scale metabolic model of Acinetobacter lwoffii NIPH 715, version 2.01. It holds 18 reactions and 25 genes.

reaction | equation | compartment | EC | gene rule | PMID
ACACT2r: acetyl-CoA C-acyltransferase (butanoyl-CoA) (r) | Acetyl-CoA + Butanoyl-CoA <-> 3-Oxohexanoyl-CoA + CoA | cytosol | 2.3.1.16 | (F980_RS07235 or F980_RS12150 or F980_RS09315 or F980_RS08040 or F980_RS12120 or F980_RS01915) or (F980_RS12120 or F980_RS08040 or F980_RS09315 or F980_RS08015 or F980_RS01915 or WP_004732160.1 or F980_RS07235 or F980_RS07585 or WP_004280402.1 or WP_004278822.1 or F980_RS12150) | -
ACACT3r: acetyl-CoA C-acyltransferase (hexanoyl-CoA) (r) | Acetyl-CoA + Hexanoyl-CoA (n-C6:0CoA) <-> 3-Oxooctanoyl-CoA + CoA | cytosol | 2.3.1.16 | F980_RS12150 or F980_RS07235 or F980_RS01915 or F980_RS12120 or F980_RS09315 or F980_RS08040 | -
ACACT4r: acetyl-CoA C-acyltransferase (octanoyl-CoA) (r) | Acetyl-CoA + Octanoyl-CoA (n-C8:0CoA) <-> 3-Oxodecanoyl-CoA + CoA | cytosol | 2.3.1.16 | F980_RS01915 or F980_RS12120 or F980_RS08040 or F980_RS09315 or F980_RS12150 or F980_RS07235 | -
ACACT5r: acetyl-CoA C-acyltransferase (decanoyl-CoA) (r) | Acetyl-CoA + Decanoyl-CoA (n-C10:0CoA) <-> 3-Oxododecanoyl-CoA + CoA | cytosol | 2.3.1.16 | F980_RS01915 or F980_RS12120 or F980_RS08040 or F980_RS09315 or F980_RS12150 or F980_RS07235 | -
ACACT6r: acetyl-CoA C-acyltransferase (dodecanoyl-CoA) (r) | Acetyl-CoA + Dodecanoyl-CoA (n-C12:0CoA) <-> 3-Oxotetradecanoyl-CoA + CoA | cytosol | 2.3.1.16 | F980_RS12120 or F980_RS09315 or F980_RS08040 or F980_RS01915 or F980_RS12150 or F980_RS07235 | -
ACACT7r: acetyl-CoA C-acyltransferase (tetradecanoyl-CoA) (r) | Acetyl-CoA + Tetradecanoyl-CoA (n-C14:0CoA) <-> 3-oxopalmitoyl-CoA(4-) + CoA | cytosol | 2.3.1.16 | F980_RS01915 or F980_RS12120 or F980_RS08040 or F980_RS09315 or F980_RS12150 or F980_RS07235 | -
CE4843HYDc: Acylcoa Hydrolase, Cis, Cis-11, 14-Eicosadienoyl Coenzyme A | cis,cis-11,14-eicosadienoyl-CoA + H2O -> CoA + Cis,Cis-11,14-Eicosadienoic Acid + H+ | cytosol | - | F980_RS15475 or WP_004730710.1 or WP_004733179.1 or F980_RS07335 | -
DCOAH: (13Z,16Z)-Docosadi-13,16-enoyl-CoA hydrolase | (13Z,16Z)-Docosadi-13,16-enoyl-CoA + H2O <-> CoA + 13,16-Docosadienoic acid + 2 H+ | cytosol | - | WP_004733179.1 or WP_004730710.1 or F980_RS15475 or F980_RS07335 | -
FA80ACPHi: fatty-acyl-ACP hydrolase | H2O + Octanoyl-ACP (n-C8:0ACP) -> acyl carrier protein + H+ + octanoate (n-C8:0) | cytosol | 3.1.2.21 | WP_004730710.1 or F980_RS15475 or WP_004733179.1 or F980_RS07335 | -
ACOATA: Acetyl Coenzyme A Acp Transacylase | acyl carrier protein + Acetyl-CoA <-> Acetyl-ACP + CoA | cytosol | 2.3.1.38 | unknown gene and F980_RS09675 | -
FAACPH: fatty-acyl-ACP hydrolase | Decanoyl-ACP (n-C10:0ACP) + H2O <-> acyl carrier protein + caprate + H+ | cytosol | - | F980_RS07335 or WP_004730710.1 or F980_RS15475 or WP_004733179.1 | -
MCOATA: Malonyl Coenzyme A-Acp Transacylase | acyl carrier protein + Malonyl-CoA <-> CoA + Malonyl-[acyl-carrier protein] | cytosol | 2.3.1.85 | WP_004730620.1 or F980_RS07015 | -
HACLCOAOR: (3S)-3-Hydroxyacyl-CoA:NAD+ oxidoreductase | (S)-3-Hydroxyacyl-CoA + NAD+ <-> 3-Oxoacyl-CoA + H+ + NADH | cytosol | - | F980_RS01920 or F980_RS09115 or F980_RS07590 or F980_RS14120 or F980_RS12155 | -
HBCOAOR: (S)-3-Hydroxybutanoyl-CoA:NADP+ oxidoreductase | 3-Hydroxybutanoyl-CoA + NADP+ <-> Acetoacetyl-CoA + 2 H+ + NADPH | cytosol | - | F980_RS14120 or F980_RS07590 | -
HMR_0366: Palmitoyl Coenzyme A Hydrolase | clupanodonyl CoA + H2O -> clupanodonic acid + CoA + H+ | cytosol | 3.1.2.2 | F980_RS07335 or WP_004733179.1 or WP_004730710.1 or F980_RS15475 | -
HMR_0382: Palmitoyl Coenzyme A Hydrolase | 11Z,14Z,17Z-Eicosatrienoyl Coenzyme A + H2O -> 11,14,17-Eicosatrienoic acid + CoA + H+ | cytosol | 3.1.2.2 | WP_004733179.1 or WP_004730710.1 or F980_RS15475 or F980_RS07335 | -
HMR_0414: Palmitoyl Coenzyme A Hydrolase | adrenyl coenzyme A + H2O -> adrenic acid + CoA + H+ | cytosol | 3.1.2.2 | F980_RS07335 or F980_RS15475 or WP_004730710.1 or WP_004733179.1 | -
PCOAAT: Palmitoyl-CoA:retinol O-acyltransferase | O2 + Palmitoyl-CoA (n-C16:0CoA) + All-trans-Retinol -> Retinyl Palmitate + CoA + H2O | cytosol | - | F980_RS02995 or WP_004729549.1 | -

Genes: F980_RS07235, F980_RS12150, F980_RS09315, F980_RS08040, F980_RS12120, F980_RS01915, F980_RS08015, WP_004732160.1, F980_RS07585, WP_004280402.1, WP_004278822.1, F980_RS09675, F980_RS15475, WP_004730710.1, WP_004733179.1, F980_RS07335, F980_RS01920, F980_RS09115, F980_RS07590, F980_RS14120, F980_RS12155, WP_004730620.1, F980_RS07015, F980_RS02995, WP_004729549.1